One subsystem of bin.57 (ParkinsonLab/Chicken_microbiome), a genome-scale metabolic model of an organism or community that the file does not name: 5 reactions and 1 gene.

reaction | equation | compartment | EC | gene rule | PMID
NADP+ 2'-phosphohydrolase | H2O + NADP -> Phosphate + NAD | cytosol | 3.1.3.2 | k141_884776_9841_11217 | -
Riboflavin-5-phosphate phosphohydrolase (acid optimum) | H2O + FMN -> Phosphate + Riboflavin | cytosol | 3.1.3.2 | k141_884776_9841_11217 | -
Glycerone phosphate phosphohydrolase (alkaline optimum) | H2O + Glycerone-phosphate -> Phosphate + Glycerone | cytosol | 3.1.3.2 | k141_884776_9841_11217 | -
thiamin monophosphate phosphohydrolase | H2O + Thiamine phosphate -> Phosphate + Thiamin | cytosol | 3.1.3.2 | k141_884776_9841_11217 | -
4-Nitrophenyl phosphate phosphohydrolase | H2O + 4-Nitrophenyl phosphate -> Phosphate + PNP | cytosol | 3.1.3.2 | k141_884776_9841_11217 | -

Subsystem: phosphate acquisition